Stanieria-Cyanosphaera (paromita98/RECONSTRUCTION-OF-GENOME-SCALE-METABOLIC-MODEL): trehalose degradation V
Organism: Stanieria cyanosphaera
8 reactions.

1. ATP:D-glucose 6-phosphotransferase, EC 2.7.1.1, 2.7.1.2
   D-Glucose + ATP -> H+ + ADP + D-glucose-6-phosphate  (cytosol)
   KEGG R00299; MetaNetX MNXR100612

2. alpha-D-Glucose 1-phosphate 1,6-phosphomutase, EC 5.4.2.2, 2.7.5.1
   Glucose-1-phosphate <-> D-glucose-6-phosphate  (cytosol)
   KEGG R08639; MetaNetX MNXR102548

3. D-Ribose 1,5-phosphomutase, EC 5.4.2.2, 2.7.5.1
   Ribose 1-phosphate <-> ribose-5-phosphate  (cytosol)
   MetaNetX MNXR106810

4. ATP:beta-D-glucose 6-phosphotransferase, EC 2.7.1.1, 2.7.1.2
   ATP + beta-D-Glucose -> H+ + ADP + beta-D-Glucose 6-phosphate  (cytosol)
   KEGG R01600; MetaNetX MNXR107081

5. alpha-D-glucose 1,6-phosphomutase, EC 5.4.2.2, 2.7.5.1
   Glucose-1-phosphate <-> beta-D-Glucose 6-phosphate  (cytosol)

6. alpha-D-Hexose 1-phosphate 1,6-phosphomutase, EC 5.4.2.2, 2.7.5.1
   alpha-D-Hexose 1-phosphate <-> alpha-D-Hexose 6-phosphate  (cytosol)
   KEGG R03319; MetaNetX MNXR108091

7. D-Ribose 1,5-phosphomutase, EC 5.4.2.2, 2.7.5.1
   Ribose 1-phosphate <-> alpha-D-Ribose 5-phosphate  (cytosol)

8. ATP:alpha-D-glucose 6-phosphotransferase, EC 2.7.1.1, 2.7.1.2
   ATP + ALPHA-D-GLUCOSE -> H+ + ADP + 6-O-phosphonato-alpha-D-glucopyranose  (cytosol)